Streptomycin biosynthesis in Taylorella equigenitalis ATCC 35865
Subsystem of KBase model GCF_000276685.1, a genome-scale metabolic model of Taylorella equigenitalis ATCC 35865. It holds 5 reactions and 4 genes.
The model file names no subsystems; reactions are grouped by the subsystem or pathway that their identifiers have in BiGG, VMH, KEGG or MetaCyc, so a group may be only a fragment of its pathway.

reaction | equation | compartment | EC | gene rule | PMID
rxn01675_c0: dTTP:alpha-D-glucose-1-phosphate thymidylyltransferase | Glucose-1-phosphate + TTP <=> PPi + dTDPglucose | cytosol | 2.7.7.24 | KUI_RS06565 | -
rxn01997_c0: dTDPglucose 4,6-hydro-lyase | dTDPglucose => H2O + dTDP-4-oxo-6-deoxy-D-glucose | cytosol | 4.2.1.46 | KUI_RS00320 | -
rxn02000_c0: dTDP-4-dehydro-6-deoxy-D-glucose 3,5-epimerase | dTDP-4-oxo-6-deoxy-D-glucose => dTDP-4-oxo-L-rhamnose | cytosol | 5.1.3.13 | - | -
rxn02003_c0: dTDP-6-deoxy-L-mannose:NADP+ 4-oxidoreductase | NADP + dTDP-rhamnose <=> NADPH + H+ + dTDP-4-oxo-L-rhamnose | cytosol | 1.1.1.133 | KUI_RS02735 | -
rxn00883_c0: 1D-myo-Inositol 3-phosphate phosphohydrolase | H2O + Inositol 3-phosphate => Phosphate + L-Inositol | cytosol | 3.1.3.25 | KUI_RS02930 | -